One subsystem of AGORA2 Bacillus cereus MSX A12, a genome-scale metabolic model of Bacillus cereus MSX A12, version 2.01: 4 reactions and 6 genes.

1. 3alpha,7alpha,24-trihydroxy-5beta-cholestanoyl-CoA oxidoreductase (NAD)
   25(S)-trihydroxycoprostanoyl-CoA + NAD+ <=> 3a,7a-Dihydroxy-5b-24-oxocholestanoyl-CoA + H+ + NADH  (cytosol)
   Genes: II7_RS24045 or WP_000486345.1

2. cholesterol ester acylhydrolase
   H2O + cholesterol ester <=> R total 2 position + cholesterol + H+  (cytosol)
   Genes: II7_RS08855

3. 11-Deoxycorticosterone ketol-isomerase
   11-deoxycorticosterone <=> 20-Hydroxy-3-oxopregn-4-en-21-al  (cytosol)
   Genes: II7_RS05800 or WP_000859474.1

4. ergosterol:NADP+ D24(241)-oxidoreductase
   Ergosterol + NADP+ <=> Ergosta-5,7,22,24,(28)-tetraen-3beta-ol + H+ + NADPH  (cytosol)
   Genes: WP_000008038.1

Subsystem: Steroid metabolism